thalianol and derivatives biosynthesis in an organism or community that the file does not name
Subsystem of Prokaryote_Universal (emmamglass/reconstructor), a genome-scale metabolic model of an organism or community that the file does not name. It holds 4 reactions.
The model file names no subsystems; reactions are grouped by the subsystem or pathway that their identifiers have in BiGG, VMH, KEGG or MetaCyc, so a group may be only a fragment of its pathway.

reaction | equation | compartment | EC | gene rule | PMID
RXN-9637 | O2 + H+ + NADH-P-OR-NOP + Thalian-Diols ⇌ 2 H2O + Desaturated-Thalian-Diols + NAD(P)+ | cytosol | 1.14.21.- | - | -
RXN-9637 | O2 + H+ + NADH-P-OR-NOP + Thalian-Diols ⇌ 2 H2O + Desaturated-Thalian-Diols + NAD(P)+ | cytosol | 1.14.21.- | - | -
rxn40955_c | O2 + Red-NADPH-Hemoprotein-Reductases + (13R,14R,17E)-podioda-8,17,21-trien-3beta-ol ⇌ H2O + H+ + Flavin + 7beta-hydroxythalianol | cytosol | - | - | -
rxn47902_c | O2 + Red-NADPH-Hemoprotein-Reductases + 7beta-hydroxythalianol ⇌ 2 H2O + H+ + Flavin + desaturated 7beta-hydroxythalianol | cytosol | - | - | -